A KEGG organism pathway
Organism: Staphylococcus lugdunensis N920143 (Prokaryotes > Bacteria > Bacilli > Staphylococcus)
Genes are placed on KEGG's reference pathway by orthology. The organism may not use every step.

Genes:
* SLUG_14510: putative endonuclease [K10773; EC 3.2.2.-, 4.2.99.18]
* ung (SLUG_22240): putative uracil-DNA glycosylase [K03648; EC 3.2.2.27]
* SLUG_11000: HhH-GPD superfamily base excision DNA repair protein [K03575; EC 3.2.2.31]
* SLUG_06920: putative 3-methylpurine glycosylase [K03652; EC 3.2.2.21]
* SLUG_12370: formamidopyrimidine-DNA glycosylase [K10563; EC 3.2.2.23, 4.2.99.18]
* tag (SLUG_12610): DNA-3-methyladenine glycosylase I [K01246; EC 3.2.2.20]
* SLUG_13540: putative endonuclease [K01151; EC 3.1.21.2]
* polA (SLUG_12360): DNA polymerase I [K02335; EC 2.7.7.7]
* SLUG_12820: putative single-stranded-DNA-specific exonuclease [K07462; EC 3.1.-.-]
* lig (SLUG_10610): DNA ligase [K01972; EC 6.5.1.2]

Name of this pathway: Base excision repair - Staphylococcus lugdunensis N920143
KEGG pathway sln03410
Class: Genetic Information Processing > Replication and repair

Base excision repair (BER) is the predominant DNA damage repair pathway for the processing of small base lesions, derived from oxidation and alkylation damages. BER is normally defined as DNA repair initiated by lesion-specific DNA glycosylases and completed by either of the two sub-pathways: short-patch BER where only one nucleotide is replaced and long-patch BER where 2-13 nucleotides are replaced. Each sub-pathway of BER relies on the formation of protein complexes that assemble at the site of the DNA lesion and facilitate repair in a coordinated fashion. This process of complex formation appears to provide an increase in specificity and efficiency to the BER pathway, thereby facilitating the maintenance of genome integrity by preventing the accumulation of highly toxic repair intermediates.
